One subsystem of bin_023 (David-Lee86/min-com-choc), a genome-scale metabolic model of an organism or community that the file does not name: 3 reactions and 3 genes.

1. L-Glutamate:ammonia ligase (ADP-forming)
   ammonium + L-glutamate + ATP → H+ + L-glutamine + ADP + phosphate  (cytosol)
   Genes: bin_023_contig61_7905_9215_-

2. L-aspartate:fumarate antiport
   L-aspartate [extracellular] + fumarate [cytosol] ⇌ L-aspartate [cytosol] + fumarate [extracellular]

3. L-Aspartate ammonia-lyase
   L-aspartate ⇌ ammonium + fumarate  (cytosol)
   Genes: (bin_023_contig76_11718_13154_-) or (bin_023_contig69_60100_61536_-)

Genes: bin_023_contig76_11718_13154_-, bin_023_contig69_60100_61536_-, bin_023_contig61_7905_9215_-

Subsystem: L-aspartate degradation II (aerobic)